Kinase suppressor of Ras 2 (gene KSR2, UniProt Q6VAB6, HMDBP10936, locus 12q24.22-q24.23); also called hKSR2 (part 2 of 2)

Organism: Homo sapiens

Associated metabolites:
DG(22:0/22:0/0:0); DG(22:0/22:1(13Z)/0:0); DG(22:0/22:2(13Z,16Z)/0:0); DG(22:0/22:4(7Z,10Z,13Z,16Z)/0:0); DG(22:0/22:5(4Z,7Z,10Z,13Z,16Z)/0:0); DG(22:0/22:5(7Z,10Z,13Z,16Z,19Z)/0:0); DG(22:0/22:6(4Z,7Z,10Z,13Z,16Z,19Z)/0:0); DG(22:0/24:0/0:0); DG(22:0/24:1(15Z)/0:0); DG(22:1(13Z)/14:0/0:0); DG(22:1(13Z)/14:1(9Z)/0:0); DG(22:1(13Z)/15:0/0:0); DG(22:1(13Z)/16:0/0:0); DG(22:1(13Z)/16:1(9Z)/0:0); DG(22:1(13Z)/18:0/0:0); DG(22:1(13Z)/18:1(11Z)/0:0); DG(22:1(13Z)/18:1(9Z)/0:0); DG(22:1(13Z)/18:2(9Z,12Z)/0:0); DG(22:1(13Z)/18:3(6Z,9Z,12Z)/0:0); DG(22:1(13Z)/18:3(9Z,12Z,15Z)/0:0); DG(22:1(13Z)/18:4(6Z,9Z,12Z,15Z)/0:0); DG(22:1(13Z)/20:0/0:0); DG(22:1(13Z)/20:1(11Z)/0:0); DG(22:1(13Z)/20:2(11Z,14Z)/0:0); DG(22:1(13Z)/20:3(5Z,8Z,11Z)/0:0); DG(22:1(13Z)/20:3(8Z,11Z,14Z)/0:0); DG(22:1(13Z)/20:4(5Z,8Z,11Z,14Z)/0:0); DG(22:1(13Z)/20:4(8Z,11Z,14Z,17Z)/0:0); DG(22:1(13Z)/20:5(5Z,8Z,11Z,14Z,17Z)/0:0); DG(22:1(13Z)/22:0/0:0); DG(22:1(13Z)/22:1(13Z)/0:0); DG(22:1(13Z)/22:2(13Z,16Z)/0:0); DG(22:1(13Z)/22:4(7Z,10Z,13Z,16Z)/0:0); DG(22:1(13Z)/22:5(4Z,7Z,10Z,13Z,16Z)/0:0); DG(22:1(13Z)/22:5(7Z,10Z,13Z,16Z,19Z)/0:0); DG(22:1(13Z)/22:6(4Z,7Z,10Z,13Z,16Z,19Z)/0:0); DG(22:1(13Z)/24:0/0:0); DG(22:1(13Z)/24:1(15Z)/0:0); DG(22:2(13Z,16Z)/14:0/0:0); DG(22:2(13Z,16Z)/14:1(9Z)/0:0); DG(22:2(13Z,16Z)/15:0/0:0); DG(22:2(13Z,16Z)/16:0/0:0); DG(22:2(13Z,16Z)/16:1(9Z)/0:0); DG(22:2(13Z,16Z)/18:0/0:0); DG(22:2(13Z,16Z)/18:1(11Z)/0:0); DG(22:2(13Z,16Z)/18:1(9Z)/0:0); DG(22:2(13Z,16Z)/18:2(9Z,12Z)/0:0); DG(22:2(13Z,16Z)/18:3(6Z,9Z,12Z)/0:0); DG(22:2(13Z,16Z)/18:3(9Z,12Z,15Z)/0:0); DG(22:2(13Z,16Z)/18:4(6Z,9Z,12Z,15Z)/0:0); DG(22:2(13Z,16Z)/20:0/0:0); DG(22:2(13Z,16Z)/20:1(11Z)/0:0); DG(22:2(13Z,16Z)/20:2(11Z,14Z)/0:0); DG(22:2(13Z,16Z)/20:3(5Z,8Z,11Z)/0:0); DG(22:2(13Z,16Z)/20:3(8Z,11Z,14Z)/0:0); DG(22:2(13Z,16Z)/20:4(5Z,8Z,11Z,14Z)/0:0); DG(22:2(13Z,16Z)/20:4(8Z,11Z,14Z,17Z)/0:0); DG(22:2(13Z,16Z)/20:5(5Z,8Z,11Z,14Z,17Z)/0:0); DG(22:2(13Z,16Z)/22:0/0:0); DG(22:2(13Z,16Z)/22:1(13Z)/0:0); DG(22:2(13Z,16Z)/22:2(13Z,16Z)/0:0); DG(22:2(13Z,16Z)/22:4(7Z,10Z,13Z,16Z)/0:0); DG(22:2(13Z,16Z)/22:5(4Z,7Z,10Z,13Z,16Z)/0:0); DG(22:2(13Z,16Z)/22:5(7Z,10Z,13Z,16Z,19Z)/0:0); DG(22:2(13Z,16Z)/22:6(4Z,7Z,10Z,13Z,16Z,19Z)/0:0); DG(22:2(13Z,16Z)/24:0/0:0); DG(22:2(13Z,16Z)/24:1(15Z)/0:0); DG(22:4(7Z,10Z,13Z,16Z)/14:0/0:0); DG(22:4(7Z,10Z,13Z,16Z)/14:1(9Z)/0:0); DG(22:4(7Z,10Z,13Z,16Z)/15:0/0:0); DG(22:4(7Z,10Z,13Z,16Z)/16:0/0:0); DG(22:4(7Z,10Z,13Z,16Z)/16:1(9Z)/0:0); DG(22:4(7Z,10Z,13Z,16Z)/18:0/0:0); DG(22:4(7Z,10Z,13Z,16Z)/18:1(11Z)/0:0); DG(22:4(7Z,10Z,13Z,16Z)/18:1(9Z)/0:0); DG(22:4(7Z,10Z,13Z,16Z)/18:2(9Z,12Z)/0:0); DG(22:4(7Z,10Z,13Z,16Z)/18:3(6Z,9Z,12Z)/0:0); DG(22:4(7Z,10Z,13Z,16Z)/18:3(9Z,12Z,15Z)/0:0); DG(22:4(7Z,10Z,13Z,16Z)/18:4(6Z,9Z,12Z,15Z)/0:0); DG(22:4(7Z,10Z,13Z,16Z)/20:0/0:0); DG(22:4(7Z,10Z,13Z,16Z)/20:1(11Z)/0:0); DG(22:4(7Z,10Z,13Z,16Z)/20:2(11Z,14Z)/0:0); DG(22:4(7Z,10Z,13Z,16Z)/20:3(5Z,8Z,11Z)/0:0); DG(22:4(7Z,10Z,13Z,16Z)/20:3(8Z,11Z,14Z)/0:0); DG(22:4(7Z,10Z,13Z,16Z)/20:4(5Z,8Z,11Z,14Z)/0:0); DG(22:4(7Z,10Z,13Z,16Z)/20:4(8Z,11Z,14Z,17Z)/0:0); DG(22:4(7Z,10Z,13Z,16Z)/20:5(5Z,8Z,11Z,14Z,17Z)/0:0); DG(22:4(7Z,10Z,13Z,16Z)/22:0/0:0); DG(22:4(7Z,10Z,13Z,16Z)/22:1(13Z)/0:0); DG(22:4(7Z,10Z,13Z,16Z)/22:2(13Z,16Z)/0:0); DG(22:4(7Z,10Z,13Z,16Z)/22:4(7Z,10Z,13Z,16Z)/0:0); DG(22:4(7Z,10Z,13Z,16Z)/22:5(4Z,7Z,10Z,13Z,16Z)/0:0); DG(22:4(7Z,10Z,13Z,16Z)/22:5(7Z,10Z,13Z,16Z,19Z)/0:0); DG(22:4(7Z,10Z,13Z,16Z)/22:6(4Z,7Z,10Z,13Z,16Z,19Z)/0:0); DG(22:4(7Z,10Z,13Z,16Z)/24:0/0:0); DG(22:4(7Z,10Z,13Z,16Z)/24:1(15Z)/0:0); DG(22:5(4Z,7Z,10Z,13Z,16Z)/14:0/0:0); DG(22:5(4Z,7Z,10Z,13Z,16Z)/14:1(9Z)/0:0); DG(22:5(4Z,7Z,10Z,13Z,16Z)/15:0/0:0); DG(22:5(4Z,7Z,10Z,13Z,16Z)/16:0/0:0); DG(22:5(4Z,7Z,10Z,13Z,16Z)/16:1(9Z)/0:0); DG(22:5(4Z,7Z,10Z,13Z,16Z)/18:0/0:0); DG(22:5(4Z,7Z,10Z,13Z,16Z)/18:1(11Z)/0:0); DG(22:5(4Z,7Z,10Z,13Z,16Z)/18:1(9Z)/0:0); DG(22:5(4Z,7Z,10Z,13Z,16Z)/18:2(9Z,12Z)/0:0); DG(22:5(4Z,7Z,10Z,13Z,16Z)/18:3(6Z,9Z,12Z)/0:0); DG(22:5(4Z,7Z,10Z,13Z,16Z)/18:3(9Z,12Z,15Z)/0:0); DG(22:5(4Z,7Z,10Z,13Z,16Z)/18:4(6Z,9Z,12Z,15Z)/0:0); DG(22:5(4Z,7Z,10Z,13Z,16Z)/20:0/0:0); DG(22:5(4Z,7Z,10Z,13Z,16Z)/20:1(11Z)/0:0); DG(22:5(4Z,7Z,10Z,13Z,16Z)/20:2(11Z,14Z)/0:0); DG(22:5(4Z,7Z,10Z,13Z,16Z)/20:3(5Z,8Z,11Z)/0:0); DG(22:5(4Z,7Z,10Z,13Z,16Z)/20:3(8Z,11Z,14Z)/0:0); DG(22:5(4Z,7Z,10Z,13Z,16Z)/20:4(5Z,8Z,11Z,14Z)/0:0); DG(22:5(4Z,7Z,10Z,13Z,16Z)/20:4(8Z,11Z,14Z,17Z)/0:0); DG(22:5(4Z,7Z,10Z,13Z,16Z)/20:5(5Z,8Z,11Z,14Z,17Z)/0:0); DG(22:5(4Z,7Z,10Z,13Z,16Z)/22:0/0:0); DG(22:5(4Z,7Z,10Z,13Z,16Z)/22:1(13Z)/0:0); DG(22:5(4Z,7Z,10Z,13Z,16Z)/22:2(13Z,16Z)/0:0); DG(22:5(4Z,7Z,10Z,13Z,16Z)/22:4(7Z,10Z,13Z,16Z)/0:0); DG(22:5(4Z,7Z,10Z,13Z,16Z)/22:5(4Z,7Z,10Z,13Z,16Z)/0:0); DG(22:5(4Z,7Z,10Z,13Z,16Z)/22:5(7Z,10Z,13Z,16Z,19Z)/0:0); DG(22:5(4Z,7Z,10Z,13Z,16Z)/22:6(4Z,7Z,10Z,13Z,16Z,19Z)/0:0); DG(22:5(4Z,7Z,10Z,13Z,16Z)/24:0/0:0); DG(22:5(4Z,7Z,10Z,13Z,16Z)/24:1(15Z)/0:0); DG(22:5(7Z,10Z,13Z,16Z,19Z)/14:0/0:0); DG(22:5(7Z,10Z,13Z,16Z,19Z)/14:1(9Z)/0:0); DG(22:5(7Z,10Z,13Z,16Z,19Z)/15:0/0:0); DG(22:5(7Z,10Z,13Z,16Z,19Z)/16:0/0:0); DG(22:5(7Z,10Z,13Z,16Z,19Z)/16:1(9Z)/0:0); DG(22:5(7Z,10Z,13Z,16Z,19Z)/18:0/0:0); DG(22:5(7Z,10Z,13Z,16Z,19Z)/18:1(11Z)/0:0); DG(22:5(7Z,10Z,13Z,16Z,19Z)/18:1(9Z)/0:0); DG(22:5(7Z,10Z,13Z,16Z,19Z)/18:2(9Z,12Z)/0:0); DG(22:5(7Z,10Z,13Z,16Z,19Z)/18:3(6Z,9Z,12Z)/0:0); DG(22:5(7Z,10Z,13Z,16Z,19Z)/18:3(9Z,12Z,15Z)/0:0); DG(22:5(7Z,10Z,13Z,16Z,19Z)/18:4(6Z,9Z,12Z,15Z)/0:0); DG(22:5(7Z,10Z,13Z,16Z,19Z)/20:0/0:0); DG(22:5(7Z,10Z,13Z,16Z,19Z)/20:1(11Z)/0:0); DG(22:5(7Z,10Z,13Z,16Z,19Z)/20:2(11Z,14Z)/0:0); DG(22:5(7Z,10Z,13Z,16Z,19Z)/20:3(5Z,8Z,11Z)/0:0); DG(22:5(7Z,10Z,13Z,16Z,19Z)/20:3(8Z,11Z,14Z)/0:0); DG(22:5(7Z,10Z,13Z,16Z,19Z)/20:4(5Z,8Z,11Z,14Z)/0:0); DG(22:5(7Z,10Z,13Z,16Z,19Z)/20:4(8Z,11Z,14Z,17Z)/0:0); DG(22:5(7Z,10Z,13Z,16Z,19Z)/20:5(5Z,8Z,11Z,14Z,17Z)/0:0); DG(22:5(7Z,10Z,13Z,16Z,19Z)/22:0/0:0); DG(22:5(7Z,10Z,13Z,16Z,19Z)/22:1(13Z)/0:0); DG(22:5(7Z,10Z,13Z,16Z,19Z)/22:2(13Z,16Z)/0:0); DG(22:5(7Z,10Z,13Z,16Z,19Z)/22:4(7Z,10Z,13Z,16Z)/0:0); DG(22:5(7Z,10Z,13Z,16Z,19Z)/22:5(4Z,7Z,10Z,13Z,16Z)/0:0); DG(22:5(7Z,10Z,13Z,16Z,19Z)/22:5(7Z,10Z,13Z,16Z,19Z)/0:0); DG(22:5(7Z,10Z,13Z,16Z,19Z)/22:6(4Z,7Z,10Z,13Z,16Z,19Z)/0:0); DG(22:5(7Z,10Z,13Z,16Z,19Z)/24:0/0:0); DG(22:5(7Z,10Z,13Z,16Z,19Z)/24:1(15Z)/0:0); DG(22:6(4Z,7Z,10Z,13Z,16Z,19Z)/14:0/0:0); DG(22:6(4Z,7Z,10Z,13Z,16Z,19Z)/14:1(9Z)/0:0); DG(22:6(4Z,7Z,10Z,13Z,16Z,19Z)/15:0/0:0); DG(22:6(4Z,7Z,10Z,13Z,16Z,19Z)/16:0/0:0); DG(22:6(4Z,7Z,10Z,13Z,16Z,19Z)/16:1(9Z)/0:0); DG(22:6(4Z,7Z,10Z,13Z,16Z,19Z)/18:0/0:0); DG(22:6(4Z,7Z,10Z,13Z,16Z,19Z)/18:1(11Z)/0:0); DG(22:6(4Z,7Z,10Z,13Z,16Z,19Z)/18:1(9Z)/0:0); DG(22:6(4Z,7Z,10Z,13Z,16Z,19Z)/18:2(9Z,12Z)/0:0); DG(22:6(4Z,7Z,10Z,13Z,16Z,19Z)/18:3(6Z,9Z,12Z)/0:0); DG(22:6(4Z,7Z,10Z,13Z,16Z,19Z)/18:3(9Z,12Z,15Z)/0:0); DG(22:6(4Z,7Z,10Z,13Z,16Z,19Z)/18:4(6Z,9Z,12Z,15Z)/0:0); DG(22:6(4Z,7Z,10Z,13Z,16Z,19Z)/20:0/0:0); DG(22:6(4Z,7Z,10Z,13Z,16Z,19Z)/20:1(11Z)/0:0); DG(22:6(4Z,7Z,10Z,13Z,16Z,19Z)/20:2(11Z,14Z)/0:0); DG(22:6(4Z,7Z,10Z,13Z,16Z,19Z)/20:3(5Z,8Z,11Z)/0:0); DG(22:6(4Z,7Z,10Z,13Z,16Z,19Z)/20:3(8Z,11Z,14Z)/0:0); DG(22:6(4Z,7Z,10Z,13Z,16Z,19Z)/20:4(5Z,8Z,11Z,14Z)/0:0); DG(22:6(4Z,7Z,10Z,13Z,16Z,19Z)/20:4(8Z,11Z,14Z,17Z)/0:0); DG(22:6(4Z,7Z,10Z,13Z,16Z,19Z)/20:5(5Z,8Z,11Z,14Z,17Z)/0:0); DG(22:6(4Z,7Z,10Z,13Z,16Z,19Z)/22:0/0:0); DG(22:6(4Z,7Z,10Z,13Z,16Z,19Z)/22:1(13Z)/0:0); DG(22:6(4Z,7Z,10Z,13Z,16Z,19Z)/22:2(13Z,16Z)/0:0); DG(22:6(4Z,7Z,10Z,13Z,16Z,19Z)/22:4(7Z,10Z,13Z,16Z)/0:0); DG(22:6(4Z,7Z,10Z,13Z,16Z,19Z)/22:5(4Z,7Z,10Z,13Z,16Z)/0:0); DG(22:6(4Z,7Z,10Z,13Z,16Z,19Z)/22:5(7Z,10Z,13Z,16Z,19Z)/0:0); DG(22:6(4Z,7Z,10Z,13Z,16Z,19Z)/22:6(4Z,7Z,10Z,13Z,16Z,19Z)/0:0); DG(22:6(4Z,7Z,10Z,13Z,16Z,19Z)/24:0/0:0); DG(22:6(4Z,7Z,10Z,13Z,16Z,19Z)/24:1(15Z)/0:0); DG(24:0/14:0/0:0); DG(24:0/14:1(9Z)/0:0); DG(24:0/15:0/0:0); DG(24:0/16:0/0:0); DG(24:0/16:1(9Z)/0:0); DG(24:0/18:0/0:0); DG(24:0/18:1(11Z)/0:0); DG(24:0/18:1(9Z)/0:0); DG(24:0/18:2(9Z,12Z)/0:0); DG(24:0/18:3(6Z,9Z,12Z)/0:0); DG(24:0/18:3(9Z,12Z,15Z)/0:0); DG(24:0/18:4(6Z,9Z,12Z,15Z)/0:0); DG(24:0/20:0/0:0); DG(24:0/20:1(11Z)/0:0); DG(24:0/20:2(11Z,14Z)/0:0); DG(24:0/20:3(5Z,8Z,11Z)/0:0); DG(24:0/20:3(8Z,11Z,14Z)/0:0); DG(24:0/20:4(5Z,8Z,11Z,14Z)/0:0); DG(24:0/20:4(8Z,11Z,14Z,17Z)/0:0); DG(24:0/20:5(5Z,8Z,11Z,14Z,17Z)/0:0); DG(24:0/22:0/0:0); DG(24:0/22:1(13Z)/0:0); DG(24:0/22:2(13Z,16Z)/0:0); DG(24:0/22:4(7Z,10Z,13Z,16Z)/0:0); DG(24:0/22:5(4Z,7Z,10Z,13Z,16Z)/0:0); DG(24:0/22:5(7Z,10Z,13Z,16Z,19Z)/0:0); DG(24:0/22:6(4Z,7Z,10Z,13Z,16Z,19Z)/0:0); DG(24:0/24:0/0:0); DG(24:0/24:1(15Z)/0:0); DG(24:1(15Z)/14:0/0:0); DG(24:1(15Z)/14:1(9Z)/0:0); DG(24:1(15Z)/15:0/0:0); DG(24:1(15Z)/16:0/0:0); DG(24:1(15Z)/16:1(9Z)/0:0); DG(24:1(15Z)/18:0/0:0); DG(24:1(15Z)/18:1(11Z)/0:0); DG(24:1(15Z)/18:1(9Z)/0:0); DG(24:1(15Z)/18:2(9Z,12Z)/0:0); DG(24:1(15Z)/18:3(6Z,9Z,12Z)/0:0); DG(24:1(15Z)/18:3(9Z,12Z,15Z)/0:0); DG(24:1(15Z)/18:4(6Z,9Z,12Z,15Z)/0:0); DG(24:1(15Z)/20:0/0:0); DG(24:1(15Z)/20:1(11Z)/0:0); DG(24:1(15Z)/20:2(11Z,14Z)/0:0); DG(24:1(15Z)/20:3(5Z,8Z,11Z)/0:0); DG(24:1(15Z)/20:3(8Z,11Z,14Z)/0:0); DG(24:1(15Z)/20:4(5Z,8Z,11Z,14Z)/0:0); DG(24:1(15Z)/20:4(8Z,11Z,14Z,17Z)/0:0); DG(24:1(15Z)/20:5(5Z,8Z,11Z,14Z,17Z)/0:0); DG(24:1(15Z)/22:0/0:0); DG(24:1(15Z)/22:1(13Z)/0:0); DG(24:1(15Z)/22:2(13Z,16Z)/0:0); DG(24:1(15Z)/22:4(7Z,10Z,13Z,16Z)/0:0); DG(24:1(15Z)/22:5(4Z,7Z,10Z,13Z,16Z)/0:0); DG(24:1(15Z)/22:5(7Z,10Z,13Z,16Z,19Z)/0:0); DG(24:1(15Z)/22:6(4Z,7Z,10Z,13Z,16Z,19Z)/0:0); DG(24:1(15Z)/24:0/0:0); DG(24:1(15Z)/24:1(15Z)/0:0); DG(O-16:0/18:0/0:0); DG(O-18:0/2:0/0:0); DG(14:0/0:0/14:0); DG(14:0/0:0/15:0); DG(14:0/0:0/16:0); DG(14:0/0:0/18:0); DG(14:0/0:0/20:0); DG(14:0/0:0/22:0); DG(14:0/0:0/24:0); DG(14:0/0:0/14:1n5); DG(14:0/0:0/16:1n7); DG(14:0/0:0/18:1n7); DG(14:0/0:0/18:1n9); DG(14:0/0:0/20:1n9); DG(14:0/0:0/20:3n9); DG(14:0/0:0/22:1n9); DG(14:0/0:0/24:1n9); DG(14:0/0:0/18:2n6); DG(14:0/0:0/18:3n6); DG(14:0/0:0/20:2n6); DG(14:0/0:0/20:3n6); DG(14:0/0:0/20:4n6); DG(14:0/0:0/22:2n6); DG(14:0/0:0/22:4n6); DG(14:0/0:0/22:5n6); DG(14:0/0:0/18:3n3); DG(14:0/0:0/18:4n3); DG(14:0/0:0/20:4n3); DG(14:0/0:0/20:5n3); DG(14:0/0:0/22:5n3); DG(14:0/0:0/22:6n3); DG(15:0/0:0/15:0); DG(15:0/0:0/16:0); DG(15:0/0:0/18:0); DG(15:0/0:0/20:0); DG(15:0/0:0/22:0); DG(15:0/0:0/24:0); DG(15:0/0:0/14:1n5); DG(15:0/0:0/16:1n7); DG(15:0/0:0/18:1n7); DG(15:0/0:0/18:1n9); DG(15:0/0:0/20:1n9); DG(15:0/0:0/20:3n9); DG(15:0/0:0/22:1n9); DG(15:0/0:0/24:1n9); DG(15:0/0:0/18:2n6); DG(15:0/0:0/18:3n6); DG(15:0/0:0/20:2n6); DG(15:0/0:0/20:3n6); DG(15:0/0:0/20:4n6); DG(15:0/0:0/22:2n6); DG(15:0/0:0/22:4n6); DG(15:0/0:0/22:5n6); DG(15:0/0:0/18:3n3); DG(15:0/0:0/18:4n3); DG(15:0/0:0/20:4n3); DG(15:0/0:0/20:5n3); DG(15:0/0:0/22:5n3); DG(15:0/0:0/22:6n3); DG(16:0/0:0/18:0); DG(16:0/0:0/20:0); DG(16:0/0:0/22:0); DG(16:0/0:0/24:0); DG(16:0/0:0/14:1n5); DG(16:0/0:0/16:1n7); DG(16:0/0:0/18:1n7); DG(16:0/0:0/18:1n9); DG(16:0/0:0/20:1n9); DG(16:0/0:0/20:3n9); DG(16:0/0:0/22:1n9); DG(16:0/0:0/24:1n9); DG(16:0/0:0/18:2n6); DG(16:0/0:0/18:3n6); DG(16:0/0:0/20:2n6); DG(16:0/0:0/20:3n6); DG(16:0/0:0/20:4n6); DG(16:0/0:0/22:2n6); DG(16:0/0:0/22:4n6); DG(16:0/0:0/22:5n6); DG(16:0/0:0/18:3n3); DG(16:0/0:0/18:4n3); DG(16:0/0:0/20:4n3); DG(16:0/0:0/20:5n3); DG(16:0/0:0/22:5n3); DG(16:0/0:0/22:6n3); DG(18:0/0:0/18:0); DG(18:0/0:0/20:0); DG(18:0/0:0/22:0); DG(18:0/0:0/24:0); DG(18:0/0:0/14:1n5); DG(18:0/0:0/16:1n7); DG(18:0/0:0/18:1n7); DG(18:0/0:0/18:1n9); DG(18:0/0:0/20:1n9); DG(18:0/0:0/20:3n9); DG(18:0/0:0/22:1n9); DG(18:0/0:0/24:1n9); DG(18:0/0:0/18:2n6); DG(18:0/0:0/18:3n6); DG(18:0/0:0/20:2n6); DG(18:0/0:0/20:3n6); DG(18:0/0:0/20:4n6); DG(18:0/0:0/22:2n6); DG(18:0/0:0/22:4n6); DG(18:0/0:0/22:5n6); DG(18:0/0:0/18:3n3); DG(18:0/0:0/18:4n3); DG(18:0/0:0/20:4n3); DG(18:0/0:0/20:5n3); DG(18:0/0:0/22:5n3); DG(18:0/0:0/22:6n3); DG(20:0/0:0/20:0); DG(20:0/0:0/22:0); DG(20:0/0:0/24:0); DG(20:0/0:0/14:1n5); DG(20:0/0:0/16:1n7); DG(20:0/0:0/18:1n7); DG(20:0/0:0/18:1n9); DG(20:0/0:0/20:1n9); DG(20:0/0:0/20:3n9); DG(20:0/0:0/22:1n9); DG(20:0/0:0/24:1n9); DG(20:0/0:0/18:2n6); DG(20:0/0:0/18:3n6); DG(20:0/0:0/20:2n6); DG(20:0/0:0/20:3n6); DG(20:0/0:0/20:4n6); DG(20:0/0:0/22:2n6); DG(20:0/0:0/22:4n6); DG(20:0/0:0/22:5n6); DG(20:0/0:0/18:3n3); DG(20:0/0:0/18:4n3); DG(20:0/0:0/20:4n3); DG(20:0/0:0/20:5n3); DG(20:0/0:0/22:5n3); DG(20:0/0:0/22:6n3); DG(22:0/0:0/22:0); DG(22:0/0:0/24:0); DG(22:0/0:0/14:1n5); DG(22:0/0:0/16:1n7); DG(22:0/0:0/18:1n7); DG(22:0/0:0/18:1n9); DG(22:0/0:0/20:1n9); DG(22:0/0:0/20:3n9); DG(22:0/0:0/22:1n9); DG(22:0/0:0/24:1n9); DG(22:0/0:0/18:2n6); DG(22:0/0:0/18:3n6); DG(22:0/0:0/20:2n6); DG(22:0/0:0/20:3n6); DG(22:0/0:0/20:4n6); DG(22:0/0:0/22:2n6); DG(22:0/0:0/22:4n6); DG(22:0/0:0/22:5n6); DG(22:0/0:0/18:3n3); DG(22:0/0:0/18:4n3); DG(22:0/0:0/20:4n3); DG(22:0/0:0/20:5n3); DG(22:0/0:0/22:5n3); DG(22:0/0:0/22:6n3); DG(24:0/0:0/24:0); DG(24:0/0:0/14:1n5); DG(24:0/0:0/16:1n7); DG(24:0/0:0/18:1n7); DG(24:0/0:0/18:1n9); DG(24:0/0:0/20:1n9); DG(24:0/0:0/20:3n9); DG(24:0/0:0/22:1n9); DG(24:0/0:0/24:1n9); DG(24:0/0:0/18:2n6); DG(24:0/0:0/18:3n6); DG(24:0/0:0/20:2n6); DG(24:0/0:0/20:3n6); DG(24:0/0:0/20:4n6); DG(24:0/0:0/22:2n6); DG(24:0/0:0/22:4n6); DG(24:0/0:0/22:5n6); DG(24:0/0:0/18:3n3); DG(24:0/0:0/18:4n3); DG(24:0/0:0/20:4n3); DG(24:0/0:0/20:5n3); DG(24:0/0:0/22:5n3); DG(24:0/0:0/22:6n3); DG(14:1n5/0:0/14:1n5); DG(14:1n5/0:0/16:1n7); DG(14:1n5/0:0/18:1n7); DG(14:1n5/0:0/18:1n9); DG(14:1n5/0:0/20:1n9); DG(14:1n5/0:0/20:3n9); DG(14:1n5/0:0/22:1n9); DG(14:1n5/0:0/24:1n9); DG(14:1n5/0:0/18:2n6); DG(14:1n5/0:0/18:3n6); DG(14:1n5/0:0/20:2n6); DG(14:1n5/0:0/20:3n6); DG(14:1n5/0:0/20:4n6); DG(14:1n5/0:0/22:2n6); DG(14:1n5/0:0/22:4n6); DG(14:1n5/0:0/22:5n6); DG(14:1n5/0:0/18:3n3); DG(14:1n5/0:0/18:4n3); DG(14:1n5/0:0/20:4n3); DG(14:1n5/0:0/20:5n3); DG(14:1n5/0:0/22:5n3); DG(14:1n5/0:0/22:6n3); DG(16:1n7/0:0/16:1n7); DG(16:1n7/0:0/18:1n7); DG(16:1n7/0:0/18:1n9); DG(16:1n7/0:0/20:1n9); DG(16:1n7/0:0/20:3n9); DG(16:1n7/0:0/22:1n9); DG(16:1n7/0:0/24:1n9); DG(16:1n7/0:0/18:2n6); DG(16:1n7/0:0/18:3n6); DG(16:1n7/0:0/20:2n6); DG(16:1n7/0:0/20:3n6); DG(16:1n7/0:0/20:4n6); DG(16:1n7/0:0/22:2n6); DG(16:1n7/0:0/22:4n6); DG(16:1n7/0:0/22:5n6); DG(16:1n7/0:0/18:3n3); DG(16:1n7/0:0/18:4n3); DG(16:1n7/0:0/20:4n3); DG(16:1n7/0:0/20:5n3); DG(16:1n7/0:0/22:5n3); DG(16:1n7/0:0/22:6n3); DG(18:1n7/0:0/18:1n7); DG(18:1n7/0:0/18:1n9); DG(18:1n7/0:0/20:1n9); DG(18:1n7/0:0/20:3n9); DG(18:1n7/0:0/22:1n9); DG(18:1n7/0:0/24:1n9); DG(18:1n7/0:0/18:2n6); DG(18:1n7/0:0/18:3n6); DG(18:1n7/0:0/20:2n6); DG(18:1n7/0:0/20:3n6); DG(18:1n7/0:0/20:4n6); DG(18:1n7/0:0/22:2n6); DG(18:1n7/0:0/22:4n6); DG(18:1n7/0:0/22:5n6); DG(18:1n7/0:0/18:3n3); DG(18:1n7/0:0/18:4n3); DG(18:1n7/0:0/20:4n3); DG(18:1n7/0:0/20:5n3); DG(18:1n7/0:0/22:5n3); DG(18:1n7/0:0/22:6n3); DG(18:1n9/0:0/18:1n9); DG(18:1n9/0:0/20:1n9); DG(18:1n9/0:0/20:3n9); DG(18:1n9/0:0/22:1n9); DG(18:1n9/0:0/24:1n9); DG(18:1n9/0:0/18:2n6); DG(18:1n9/0:0/18:3n6); DG(18:1n9/0:0/20:2n6); DG(18:1n9/0:0/20:3n6); DG(18:1n9/0:0/20:4n6); DG(18:1n9/0:0/22:2n6); DG(18:1n9/0:0/22:4n6); DG(18:1n9/0:0/22:5n6); DG(18:1n9/0:0/18:3n3); DG(18:1n9/0:0/18:4n3); DG(18:1n9/0:0/20:4n3); DG(18:1n9/0:0/20:5n3); DG(18:1n9/0:0/22:5n3); DG(18:1n9/0:0/22:6n3); DG(20:1n9/0:0/20:1n9); DG(20:1n9/0:0/20:3n9); DG(20:1n9/0:0/22:1n9); DG(20:1n9/0:0/24:1n9); DG(20:1n9/0:0/18:2n6); DG(20:1n9/0:0/18:3n6); DG(20:1n9/0:0/20:2n6); DG(20:1n9/0:0/20:3n6); DG(20:1n9/0:0/20:4n6); DG(20:1n9/0:0/22:2n6); DG(20:1n9/0:0/22:4n6); DG(20:1n9/0:0/22:5n6); DG(20:1n9/0:0/18:3n3); DG(20:1n9/0:0/18:4n3); DG(20:1n9/0:0/20:4n3); DG(20:1n9/0:0/20:5n3); DG(20:1n9/0:0/22:5n3); DG(20:1n9/0:0/22:6n3); DG(20:3n9/0:0/20:3n9); DG(20:3n9/0:0/22:1n9); DG(20:3n9/0:0/24:1n9); DG(20:3n9/0:0/18:2n6); DG(20:3n9/0:0/18:3n6); DG(20:3n9/0:0/20:2n6); DG(20:3n9/0:0/20:3n6); DG(20:3n9/0:0/20:4n6); DG(20:3n9/0:0/22:2n6); DG(20:3n9/0:0/22:4n6); DG(20:3n9/0:0/22:5n6); DG(20:3n9/0:0/18:3n3); DG(20:3n9/0:0/18:4n3); DG(20:3n9/0:0/20:4n3); DG(20:3n9/0:0/20:5n3); DG(20:3n9/0:0/22:5n3); DG(20:3n9/0:0/22:6n3); DG(22:1n9/0:0/22:1n9); DG(22:1n9/0:0/24:1n9); DG(22:1n9/0:0/18:2n6); DG(22:1n9/0:0/18:3n6); DG(22:1n9/0:0/20:2n6); DG(22:1n9/0:0/20:3n6); DG(22:1n9/0:0/20:4n6); DG(22:1n9/0:0/22:2n6); DG(22:1n9/0:0/22:4n6); DG(22:1n9/0:0/22:5n6); DG(22:1n9/0:0/18:3n3); DG(22:1n9/0:0/18:4n3); DG(22:1n9/0:0/20:4n3); DG(22:1n9/0:0/20:5n3); DG(22:1n9/0:0/22:5n3); DG(22:1n9/0:0/22:6n3); DG(24:1n9/0:0/24:1n9); DG(24:1n9/0:0/18:2n6); DG(24:1n9/0:0/18:3n6); DG(24:1n9/0:0/20:2n6); DG(24:1n9/0:0/20:3n6); DG(24:1n9/0:0/20:4n6); DG(24:1n9/0:0/22:2n6); DG(24:1n9/0:0/22:4n6); DG(24:1n9/0:0/22:5n6); DG(24:1n9/0:0/18:3n3); DG(24:1n9/0:0/18:4n3); DG(24:1n9/0:0/20:4n3); DG(24:1n9/0:0/20:5n3); DG(24:1n9/0:0/22:5n3); DG(24:1n9/0:0/22:6n3); DG(18:2n6/0:0/18:2n6); DG(18:2n6/0:0/18:3n6); DG(18:2n6/0:0/20:2n6); DG(18:2n6/0:0/20:3n6); DG(18:2n6/0:0/20:4n6); DG(18:2n6/0:0/22:2n6); DG(18:2n6/0:0/22:4n6); DG(18:2n6/0:0/22:5n6); DG(18:2n6/0:0/18:3n3); DG(18:2n6/0:0/18:4n3); DG(18:2n6/0:0/20:4n3); DG(18:2n6/0:0/20:5n3); DG(18:2n6/0:0/22:5n3); DG(18:2n6/0:0/22:6n3); DG(18:3n6/0:0/18:3n6); DG(18:3n6/0:0/20:2n6); DG(18:3n6/0:0/20:3n6); DG(18:3n6/0:0/20:4n6); DG(18:3n6/0:0/22:2n6); DG(18:3n6/0:0/22:4n6); DG(18:3n6/0:0/22:5n6); DG(18:3n6/0:0/18:3n3); DG(18:3n6/0:0/18:4n3); DG(18:3n6/0:0/20:4n3); DG(18:3n6/0:0/20:5n3); DG(18:3n6/0:0/22:5n3); DG(18:3n6/0:0/22:6n3); DG(20:2n6/0:0/20:2n6); DG(20:2n6/0:0/20:3n6); DG(20:2n6/0:0/20:4n6); DG(20:2n6/0:0/22:2n6); DG(20:2n6/0:0/22:4n6); DG(20:2n6/0:0/22:5n6); DG(20:2n6/0:0/18:3n3); DG(20:2n6/0:0/18:4n3); DG(20:2n6/0:0/20:4n3); DG(20:2n6/0:0/20:5n3); DG(20:2n6/0:0/22:5n3); DG(20:2n6/0:0/22:6n3); DG(20:3n6/0:0/20:3n6); DG(20:3n6/0:0/20:4n6); DG(20:3n6/0:0/22:2n6); DG(20:3n6/0:0/22:4n6); DG(20:3n6/0:0/22:5n6); DG(20:3n6/0:0/18:3n3); DG(20:3n6/0:0/18:4n3); DG(20:3n6/0:0/20:4n3); DG(20:3n6/0:0/20:5n3); DG(20:3n6/0:0/22:5n3); DG(20:3n6/0:0/22:6n3); DG(20:4n6/0:0/20:4n6); DG(20:4n6/0:0/22:2n6); DG(20:4n6/0:0/22:4n6); DG(20:4n6/0:0/22:5n6); DG(20:4n6/0:0/18:3n3); DG(20:4n6/0:0/18:4n3); DG(20:4n6/0:0/20:4n3); DG(20:4n6/0:0/20:5n3); DG(20:4n6/0:0/22:5n3); DG(20:4n6/0:0/22:6n3); DG(22:2n6/0:0/22:2n6); DG(22:2n6/0:0/22:4n6); DG(22:2n6/0:0/22:5n6); DG(22:2n6/0:0/18:3n3); DG(22:2n6/0:0/18:4n3); DG(22:2n6/0:0/20:4n3); DG(22:2n6/0:0/20:5n3); DG(22:2n6/0:0/22:5n3); DG(22:2n6/0:0/22:6n3); DG(22:4n6/0:0/22:4n6); DG(22:4n6/0:0/22:5n6); DG(22:4n6/0:0/18:3n3); DG(22:4n6/0:0/18:4n3); DG(22:4n6/0:0/20:4n3); DG(22:4n6/0:0/20:5n3); DG(22:4n6/0:0/22:5n3); DG(22:4n6/0:0/22:6n3); DG(22:5n6/0:0/22:5n6); DG(22:5n6/0:0/18:3n3); DG(22:5n6/0:0/18:4n3); DG(22:5n6/0:0/20:4n3); DG(22:5n6/0:0/20:5n3); DG(22:5n6/0:0/22:5n3); DG(22:5n6/0:0/22:6n3); DG(18:3n3/0:0/18:3n3); DG(18:3n3/0:0/18:4n3); DG(18:3n3/0:0/20:4n3); DG(18:3n3/0:0/20:5n3); DG(18:3n3/0:0/22:5n3); DG(18:3n3/0:0/22:6n3); DG(18:4n3/0:0/18:4n3); DG(18:4n3/0:0/20:4n3); DG(18:4n3/0:0/20:5n3); DG(18:4n3/0:0/22:5n3); DG(18:4n3/0:0/22:6n3); DG(20:4n3/0:0/20:4n3); DG(20:4n3/0:0/20:5n3); DG(20:4n3/0:0/22:5n3); DG(20:4n3/0:0/22:6n3); DG(20:5n3/0:0/20:5n3); DG(20:5n3/0:0/22:5n3); DG(20:5n3/0:0/22:6n3); DG(22:5n3/0:0/22:5n3); DG(22:5n3/0:0/22:6n3); DG(22:6n3/0:0/22:6n3)

Gene Ontology:
Function: protein serine/threonine kinase activity; protein kinase activity; nucleoside binding; binding; catalytic activity; transferase activity; transferase activity, transferring phosphorus-containing groups; kinase activity; atp binding; purine nucleoside binding; adenyl nucleotide binding; adenyl ribonucleotide binding
Process: intracellular signaling pathway; signaling; signaling pathway; phosphate metabolic process; phosphorylation; phosphorus metabolic process; protein amino acid phosphorylation; metabolic process; cellular metabolic process

References:
PMID 14702039, PMID 15489334, PMID 16541075, PMID 17344846, PMID 12975377, PMID 16039990